One subsystem of KBase model GCF_000212415.1, a genome-scale metabolic model of Treponema brennaborense DSM 12168: 4 reactions and 3 genes.
The model file names no subsystems; reactions are grouped by the subsystem or pathway that their identifiers have in BiGG, VMH, KEGG or MetaCyc, so a group may be only a fragment of its pathway.

- NADH + H+ + 2-C-methyl-D-erythritol2-4-cyclodiphosphate → H2O + NAD + 1-Hydroxy-2-methyl-2-butenyl 4-diphosphate in the cytosol. 2C-methyl-D-erythritol 2,4 cyclodiphosphate dehydratase, encoded by TREBR_RS06095.
- ATP + L-Tyrosine + L-Cysteine + 1-deoxy-D-xylulose5-phosphate → H2O + CO2 + PPi + AMP + L-Alanine + 2 H+ + 4-Methyl-5--2-phosphoethyl-thiazole + 4-Hydroxy-benzylalcohol in the cytosol. thiazole phosphate synthesis, encoded by TREBR_RS08180 and TREBR_RS08580.
- S-Adenosyl-L-methionine + 2-Demethylmenaquinone 8 → S-Adenosyl-homocysteine + H+ + Menaquinone 8 in the cytosol. S-adenosylmethione:2-demethylmenaquinone methyltransferase, no gene assigned.
- H2O + NAD + AIR → NADH + 2 Formate + 4 H+ + 4-Amino-5-phosphomethyl-2-methylpyrimidine in the cytosol. 4-amino-2-methyl-5-phosphomethylpyrimidine synthetase, no gene assigned.

Subsystem: Cofactor and Prosthetic Group Biosynthesis